Pathway: Biosynthesis of amino acids - Megamonas funiformis
KEGG pathway mfun01230
Organism: Megamonas funiformis (Prokaryotes > Bacteria > other Bacillota > Megamonas)
The steps and any description are KEGG's general ones. This genome's genes are matched to them by orthology.
Class: Pathway map

## Valine/isoleucine biosynthesis, pyruvate => valine / 2-oxobutanoate => isoleucine (module M00019, complete in this genome)
1. Pyruvate => (S)-2-Acetolactate. (S)-2-Acetolactate + CO2 <=> 2 Pyruvate (R00226, EC 2.2.1.6). Catalysed by acetolactate synthase I/II/III large subunit: ilvB (GXM21_09060); acetolactate synthase I/III small subunit: ilvN (GXM21_09065).
2. (S)-2-Acetolactate <=> 3-Hydroxy-3-methyl-2-oxobutanoic acid (R05071, EC 1.1.1.86). Catalysed by ketol-acid reductoisomerase: ilvC (GXM21_09055).
3. 3-Hydroxy-3-methyl-2-oxobutanoic acid => (R)-2,3-Dihydroxy-3-methylbutanoate. (R)-2,3-Dihydroxy-3-methylbutanoate + NADP+ <=> 3-Hydroxy-3-methyl-2-oxobutanoic acid + NADPH + H+ (R04440, EC 1.1.1.86). Catalysed by ketol-acid reductoisomerase: ilvC.
- Alternative to steps 2-3: (S)-2-Acetolactate => (R)-2,3-Dihydroxy-3-methylbutanoate. (R)-2,3-Dihydroxy-3-methylbutanoate + NADP+ <=> (S)-2-Acetolactate + NADPH + H+ (R04439, EC 1.1.1.86). Catalysed by ketol-acid reductoisomerase: ilvC.
4. (R)-2,3-Dihydroxy-3-methylbutanoate => 3-Methyl-2-oxobutanoic acid. (R)-2,3-Dihydroxy-3-methylbutanoate <=> 3-Methyl-2-oxobutanoic acid + H2O (R04441, EC 4.2.1.9). Catalysed by dihydroxy-acid dehydratase: ilvD (GXM21_11435).
5. 3-Methyl-2-oxobutanoic acid <=> L-Valine. L-Valine + 2-Oxoglutarate <=> 3-Methyl-2-oxobutanoic acid + L-Glutamate (R01214, EC 2.6.1.42). Catalysed by branched-chain amino acid aminotransferase: GXM21_03220.
6. New starting compound: 2-Oxobutanoate => (S)-2-Aceto-2-hydroxybutanoate. Pyruvate + 2-Oxobutanoate <=> (S)-2-Aceto-2-hydroxybutanoate + CO2 (R08648, EC 2.2.1.6). Catalysed by acetolactate synthase I/II/III large subunit: ilvB; acetolactate synthase I/III small subunit: ilvN.
7. (S)-2-Aceto-2-hydroxybutanoate <=> (R)-3-Hydroxy-3-methyl-2-oxopentanoate (R05069, EC 1.1.1.86). Catalysed by ketol-acid reductoisomerase: ilvC.
8. (R)-3-Hydroxy-3-methyl-2-oxopentanoate => (R)-2,3-Dihydroxy-3-methylpentanoate. (R)-2,3-Dihydroxy-3-methylpentanoate + NADP+ <=> (R)-3-Hydroxy-3-methyl-2-oxopentanoate + NADPH + H+ (R05068, EC 1.1.1.86). Catalysed by ketol-acid reductoisomerase: ilvC.
9. (R)-2,3-Dihydroxy-3-methylpentanoate => (S)-3-Methyl-2-oxopentanoic acid. (R)-2,3-Dihydroxy-3-methylpentanoate <=> (S)-3-Methyl-2-oxopentanoic acid + H2O (R05070, EC 4.2.1.9). Catalysed by dihydroxy-acid dehydratase: ilvD.
10. (S)-3-Methyl-2-oxopentanoic acid <=> L-Isoleucine. L-Isoleucine + 2-Oxoglutarate <=> (S)-3-Methyl-2-oxopentanoic acid + L-Glutamate (R02199, EC 2.6.1.42). Catalysed by branched-chain amino acid aminotransferase: GXM21_03220.

## Lysine biosynthesis, DAP aminotransferase pathway, aspartate => lysine (module M00527, complete in this genome)
1. L-Aspartate => 4-Phospho-L-aspartate. ATP + L-Aspartate <=> ADP + 4-Phospho-L-aspartate (R00480, EC 2.7.2.4). Catalysed by aspartate kinase: GXM21_06665.
2. 4-Phospho-L-aspartate => L-Aspartate 4-semialdehyde. L-Aspartate 4-semialdehyde + Orthophosphate + NADP+ <=> 4-Phospho-L-aspartate + NADPH + H+ (R02291, EC 1.2.1.11). Catalysed by aspartate-semialdehyde dehydrogenase: GXM21_03275.
3. L-Aspartate 4-semialdehyde => (2S,4S)-4-Hydroxy-2,3,4,5-tetrahydrodipicolinate. L-Aspartate 4-semialdehyde + Pyruvate <=> (2S,4S)-4-Hydroxy-2,3,4,5-tetrahydrodipicolinate + H2O (R10147, EC 4.3.3.7). Catalysed by 4-hydroxy-tetrahydrodipicolinate synthase: dapA (GXM21_00665), GXM21_06595.
4. (2S,4S)-4-Hydroxy-2,3,4,5-tetrahydrodipicolinate => 2,3,4,5-Tetrahydrodipicolinate. 2,3,4,5-Tetrahydrodipicolinate + NAD+ + H2O <=> (2S,4S)-4-Hydroxy-2,3,4,5-tetrahydrodipicolinate + NADH + H+ (R04198, EC 1.17.1.8). Catalysed by 4-hydroxy-tetrahydrodipicolinate reductase: GXM21_03270. Alternatively: 2,3,4,5-Tetrahydrodipicolinate + NADP+ + H2O <=> (2S,4S)-4-Hydroxy-2,3,4,5-tetrahydrodipicolinate + NADPH + H+ (R04199, EC 1.17.1.8). Catalysed by 4-hydroxy-tetrahydrodipicolinate reductase: GXM21_03270.
5. 2,3,4,5-Tetrahydrodipicolinate => LL-2,6-Diaminoheptanedioate. LL-2,6-Diaminoheptanedioate + 2-Oxoglutarate <=> 2,3,4,5-Tetrahydrodipicolinate + L-Glutamate + H2O (R07613, EC 2.6.1.83). Catalysed by LL-diaminopimelate aminotransferase: GXM21_03810.
6. LL-2,6-Diaminoheptanedioate <=> meso-2,6-Diaminoheptanedioate (R02735, EC 5.1.1.7). Catalysed by diaminopimelate epimerase: GXM21_06725.
7. meso-2,6-Diaminoheptanedioate => L-Lysine. meso-2,6-Diaminoheptanedioate <=> L-Lysine + CO2 (R00451, EC 4.1.1.20). Catalysed by diaminopimelate decarboxylase: lysA (GXM21_09690).

## Histidine biosynthesis, PRPP => histidine (module M00026, complete in this genome)
1. 5-Phospho-alpha-D-ribose 1-diphosphate => 1-(5-Phospho-D-ribosyl)-ATP. 1-(5-Phospho-D-ribosyl)-ATP + Diphosphate <=> ATP + 5-Phospho-alpha-D-ribose 1-diphosphate (R01071, EC 2.4.2.17). Catalysed by ATP phosphoribosyltransferase: GXM21_03920; ATP phosphoribosyltransferase regulatory subunit: hisZ (GXM21_03910).
2. 1-(5-Phospho-D-ribosyl)-ATP => Phosphoribosyl-AMP. 1-(5-Phospho-D-ribosyl)-ATP + H2O <=> Phosphoribosyl-AMP + Diphosphate (R04035, EC 3.6.1.31). Catalysed by phosphoribosyl-AMP cyclohydrolase / phosphoribosyl-ATP pyrophosphohydrolase: GXM21_03955.
3. Phosphoribosyl-AMP => 5-(5-Phospho-D-ribosylaminoformimino)-1-(5-phosphoribosyl)-imidazole-4-carboxamide. Phosphoribosyl-AMP + H2O <=> 5-(5-Phospho-D-ribosylaminoformimino)-1-(5-phosphoribosyl)-imidazole-4-carboxamide (R04037, EC 3.5.4.19). Catalysed by phosphoribosyl-AMP cyclohydrolase / phosphoribosyl-ATP pyrophosphohydrolase: GXM21_03955.
4. 5-(5-Phospho-D-ribosylaminoformimino)-1-(5-phosphoribosyl)-imidazole-4-carboxamide <=> N-(5'-Phospho-D-1'-ribulosylformimino)-5-amino-1-(5''-phospho-D-ribosyl)-4-imidazolecarboxamide (R04640, EC 5.3.1.16). Catalysed by phosphoribosylformimino-5-aminoimidazole carboxamide ribotide isomerase: hisA (GXM21_03945).
5. N-(5'-Phospho-D-1'-ribulosylformimino)-5-amino-1-(5''-phospho-D-ribosyl)-4-imidazolecarboxamide => D-erythro-1-(Imidazol-4-yl)glycerol 3-phosphate. N-(5'-Phospho-D-1'-ribulosylformimino)-5-amino-1-(5''-phospho-D-ribosyl)-4-imidazolecarboxamide + L-Glutamine <=> D-erythro-1-(Imidazol-4-yl)glycerol 3-phosphate + 1-(5'-Phosphoribosyl)-5-amino-4-imidazolecarboxamide + L-Glutamate (R04558, EC 4.3.2.10). Catalysed by imidazole glycerol-phosphate synthase subunit HisF: hisF (GXM21_03950); imidazole glycerol-phosphate synthase subunit HisH: hisH (GXM21_03940).
6. D-erythro-1-(Imidazol-4-yl)glycerol 3-phosphate => 3-(Imidazol-4-yl)-2-oxopropyl phosphate. D-erythro-1-(Imidazol-4-yl)glycerol 3-phosphate <=> 3-(Imidazol-4-yl)-2-oxopropyl phosphate + H2O (R03457, EC 4.2.1.19). Catalysed by imidazoleglycerol-phosphate dehydratase: hisB (GXM21_03935).
7. 3-(Imidazol-4-yl)-2-oxopropyl phosphate => L-Histidinol phosphate. L-Histidinol phosphate + 2-Oxoglutarate <=> 3-(Imidazol-4-yl)-2-oxopropyl phosphate + L-Glutamate (R03243, EC 2.6.1.9). Catalysed by histidinol-phosphate aminotransferase: hisC (GXM21_03930).
8. L-Histidinol phosphate => L-Histidinol. L-Histidinol phosphate + H2O <=> L-Histidinol + Orthophosphate (R03013, EC 3.1.3.15). Catalysed by histidinol-phosphatase (PHP family): GXM21_00715, GXM21_01395, GXM21_10840.
9. L-Histidinol => L-Histidinal. L-Histidinol + NAD+ <=> L-Histidinal + NADH + H+ (R03012, EC 1.1.1.23). Catalysed by histidinol dehydrogenase: hisD (GXM21_03925).
10. L-Histidinal => L-Histidine. L-Histidinal + H2O + NAD+ <=> L-Histidine + NADH + H+ (R01163, EC 1.1.1.23). Catalysed by histidinol dehydrogenase: hisD.

## Shikimate pathway, phosphoenolpyruvate + erythrose-4P => chorismate (module M00022, complete in this genome)
1. Phosphoenolpyruvate + D-Erythrose 4-phosphate => 2-Dehydro-3-deoxy-D-arabino-heptonate 7-phosphate. Phosphoenolpyruvate + D-Erythrose 4-phosphate + H2O <=> 2-Dehydro-3-deoxy-D-arabino-heptonate 7-phosphate + Orthophosphate (R01826, EC 2.5.1.54). Catalysed by 3-deoxy-7-phosphoheptulonate synthase: aroF (GXM21_02355), aroF (GXM21_10865).
2. 2-Dehydro-3-deoxy-D-arabino-heptonate 7-phosphate => 3-Dehydroquinate. 2-Dehydro-3-deoxy-D-arabino-heptonate 7-phosphate <=> 3-Dehydroquinate + Orthophosphate (R03083, EC 4.2.3.4). Catalysed by 3-dehydroquinate synthase: GXM21_08970.
3. 3-Dehydroquinate => 3-Dehydroshikimate. 3-Dehydroquinate <=> 3-Dehydroshikimate + H2O (R03084, EC 4.2.1.10). Catalysed by 3-dehydroquinate dehydratase II: aroQ (GXM21_06540).
4. 3-Dehydroshikimate => Shikimate. Reaction R02413. No gene is listed for this step.
5. Shikimate => Shikimate 3-phosphate. ATP + Shikimate <=> ADP + Shikimate 3-phosphate (R02412, EC 2.7.1.71). Catalysed by shikimate kinase: GXM21_08965.
6. Shikimate 3-phosphate => 5-O-(1-Carboxyvinyl)-3-phosphoshikimate. Phosphoenolpyruvate + Shikimate 3-phosphate <=> Orthophosphate + 5-O-(1-Carboxyvinyl)-3-phosphoshikimate (R03460, EC 2.5.1.19). Catalysed by 3-phosphoshikimate 1-carboxyvinyltransferase: aroA (GXM21_09045).
7. 5-O-(1-Carboxyvinyl)-3-phosphoshikimate => Chorismate. 5-O-(1-Carboxyvinyl)-3-phosphoshikimate <=> Chorismate + Orthophosphate (R01714, EC 4.2.3.5). Catalysed by chorismate synthase: aroC (GXM21_08960).

## Tryptophan biosynthesis, chorismate => tryptophan (module M00023, complete in this genome)
1. Chorismate => Anthranilate. Chorismate + Ammonia <=> Anthranilate + Pyruvate + H2O (R00985, EC 4.1.3.27). Catalysed by anthranilate synthase component I: trpE (GXM21_12370); anthranilate synthase component II: GXM21_12365. Alternatively: Chorismate + L-Glutamine <=> Anthranilate + Pyruvate + L-Glutamate (R00986, EC 4.1.3.27). Catalysed by anthranilate synthase component I: trpE; anthranilate synthase component II: GXM21_12365.
2. Anthranilate => N-(5-Phospho-D-ribosyl)anthranilate. N-(5-Phospho-D-ribosyl)anthranilate + Diphosphate <=> Anthranilate + 5-Phospho-alpha-D-ribose 1-diphosphate (R01073, EC 2.4.2.18). Catalysed by anthranilate phosphoribosyltransferase: trpD (GXM21_12360).
3. N-(5-Phospho-D-ribosyl)anthranilate <=> 1-(2-Carboxyphenylamino)-1-deoxy-D-ribulose 5-phosphate (R03509, EC 5.3.1.24). Catalysed by indole-3-glycerol phosphate synthase / phosphoribosylanthranilate isomerase: trpCF (GXM21_12355).
4. 1-(2-Carboxyphenylamino)-1-deoxy-D-ribulose 5-phosphate => Indoleglycerol phosphate. 1-(2-Carboxyphenylamino)-1-deoxy-D-ribulose 5-phosphate <=> Indoleglycerol phosphate + CO2 + H2O (R03508, EC 4.1.1.48). Catalysed by indole-3-glycerol phosphate synthase / phosphoribosylanthranilate isomerase: trpCF.
5. Indoleglycerol phosphate => L-Tryptophan. L-Serine + Indoleglycerol phosphate <=> L-Tryptophan + D-Glyceraldehyde 3-phosphate + H2O (R02722, EC 4.2.1.20). Catalysed by tryptophan synthase alpha chain: GXM21_12345; tryptophan synthase beta chain: trpB (GXM21_12350).

## Glycolysis, core module involving three-carbon compounds (module M00002, complete in this genome)
1. Glycerone phosphate <=> D-Glyceraldehyde 3-phosphate. D-Glyceraldehyde 3-phosphate <=> Glycerone phosphate (R01015, EC 5.3.1.1). Catalysed by triosephosphate isomerase (TIM): GXM21_06080.
2. D-Glyceraldehyde 3-phosphate <=> 3-Phospho-D-glyceroyl phosphate. D-Glyceraldehyde 3-phosphate + Orthophosphate + NAD+ <=> 3-Phospho-D-glyceroyl phosphate + NADH + H+ (R01061, EC 1.2.1.12). Catalysed by glyceraldehyde 3-phosphate dehydrogenase (phosphorylating): gap (GXM21_06070).
3. 3-Phospho-D-glyceroyl phosphate <=> 3-Phospho-D-glycerate. ATP + 3-Phospho-D-glycerate <=> ADP + 3-Phospho-D-glyceroyl phosphate (R01512, EC 2.7.2.3). Catalysed by phosphoglycerate kinase: GXM21_06075.
4. 3-Phospho-D-glycerate <=> 2-Phospho-D-glycerate. 2-Phospho-D-glycerate <=> 3-Phospho-D-glycerate (R01518, EC 5.4.2.12). Catalysed by 2,3-bisphosphoglycerate-independent phosphoglycerate mutase: GXM21_06085.
5. 2-Phospho-D-glycerate <=> Phosphoenolpyruvate. 2-Phospho-D-glycerate <=> Phosphoenolpyruvate + H2O (R00658, EC 4.2.1.11). Catalysed by enolase 1/2/3: eno (GXM21_06105).
6. Phosphoenolpyruvate => Pyruvate. ATP + Pyruvate <=> ADP + Phosphoenolpyruvate (R00200, EC 2.7.1.40). Catalysed by pyruvate kinase: pyk (GXM21_06100).

## Threonine biosynthesis, aspartate => homoserine => threonine (module M00018, complete in this genome)
1. L-Aspartate => 4-Phospho-L-aspartate. Reaction R00480 (GXM21_06665), as in step 1 of module M00527.
2. 4-Phospho-L-aspartate => L-Aspartate 4-semialdehyde. Reaction R02291 (GXM21_03275), as in step 2 of module M00527.
3. L-Aspartate 4-semialdehyde => L-Homoserine. L-Homoserine + NAD+ <=> L-Aspartate 4-semialdehyde + NADH + H+ (R01773, EC 1.1.1.3). Catalysed by homoserine dehydrogenase: GXM21_09000. Alternatively: L-Homoserine + NADP+ <=> L-Aspartate 4-semialdehyde + NADPH + H+ (R01775, EC 1.1.1.3). Catalysed by homoserine dehydrogenase: GXM21_09000.
4. L-Homoserine => O-Phospho-L-homoserine. ATP + L-Homoserine <=> ADP + O-Phospho-L-homoserine (R01771, EC 2.7.1.39). Catalysed by homoserine kinase: GXM21_08995.
5. O-Phospho-L-homoserine => L-Threonine. O-Phospho-L-homoserine + H2O <=> L-Threonine + Orthophosphate (R01466, EC 4.2.3.1). Catalysed by threonine synthase: GXM21_01280, GXM21_06670.

## Ornithine biosynthesis, glutamate => ornithine (module M00028, complete in this genome)
1. L-Glutamate => N-Acetyl-L-glutamate. Acetyl-CoA + L-Glutamate <=> CoA + N-Acetyl-L-glutamate (R00259, EC 2.3.1.1). Catalysed by amino-acid N-acetyltransferase: GXM21_05385; glutamate N-acetyltransferase / amino-acid N-acetyltransferase: argJ (GXM21_01860).
2. N-Acetyl-L-glutamate => N-Acetyl-L-glutamate 5-phosphate. ATP + N-Acetyl-L-glutamate <=> ADP + N-Acetyl-L-glutamate 5-phosphate (R02649, EC 2.7.2.8). Catalysed by acetylglutamate kinase: argB (GXM21_01855).
3. N-Acetyl-L-glutamate 5-phosphate => N-Acetyl-L-glutamate 5-semialdehyde. N-Acetyl-L-glutamate 5-semialdehyde + Orthophosphate + NADP+ <=> N-Acetyl-L-glutamate 5-phosphate + NADPH + H+ (R03443, EC 1.2.1.38). Catalysed by N-acetyl-gamma-glutamyl-phosphate reductase: GXM21_01865.
4. N-Acetyl-L-glutamate 5-semialdehyde => N-Acetylornithine. N-Acetylornithine + 2-Oxoglutarate <=> N-Acetyl-L-glutamate 5-semialdehyde + L-Glutamate (R02283, EC 2.6.1.11). Catalysed by acetylornithine/N-succinyldiaminopimelate aminotransferase: GXM21_01850.
5. N-Acetylornithine => L-Ornithine. N-Acetylornithine + L-Glutamate <=> L-Ornithine + N-Acetyl-L-glutamate (R02282, EC 2.3.1.35). Catalysed by glutamate N-acetyltransferase / amino-acid N-acetyltransferase: argJ.

## Phenylalanine biosynthesis, chorismate => phenylpyruvate => phenylalanine (module M00024, complete in this genome)
1. Chorismate <=> Prephenate (R01715, EC 5.4.99.5). Catalysed by chorismate mutase: aroH (GXM21_02365); chorismate mutase: GXM21_09005.
2. Prephenate => Phenylpyruvate. Prephenate <=> Phenylpyruvate + H2O + CO2 (R01373, EC 4.2.1.51). Catalysed by prephenate dehydratase: pheA (GXM21_02350).
3. Phenylpyruvate => L-Phenylalanine. L-Phenylalanine + 2-Oxoglutarate <=> Phenylpyruvate + L-Glutamate (R00694, EC 2.6.1.1, 2.6.1.57, 2.6.1.9). Catalysed by histidinol-phosphate aminotransferase: hisC; aromatic-amino-acid transaminase: GXM21_09695; aspartate aminotransferase: GXM21_09470.

## Tyrosine biosynthesis, chorismate => HPP => tyrosine (module M00025, complete in this genome)
1. Chorismate => Prephenate. Reaction R01715 (aroH, GXM21_09005), as in step 1 of module M00024.
2. Prephenate => 3-(4-Hydroxyphenyl)pyruvate. Prephenate + NAD+ <=> 3-(4-Hydroxyphenyl)pyruvate + CO2 + NADH + H+ (R01728, EC 1.3.1.12). Catalysed by prephenate dehydrogenase: GXM21_10870.
3. 3-(4-Hydroxyphenyl)pyruvate => L-Tyrosine. L-Tyrosine + 2-Oxoglutarate <=> 3-(4-Hydroxyphenyl)pyruvate + L-Glutamate (R00734, EC 2.6.1.1, 2.6.1.57, 2.6.1.9). Catalysed by histidinol-phosphate aminotransferase: hisC; aromatic-amino-acid transaminase: GXM21_09695; aspartate aminotransferase: GXM21_09470.

## Citrate cycle, first carbon oxidation, oxaloacetate => 2-oxoglutarate (module M00010, complete in this genome)
1. Oxaloacetate + Acetyl-CoA => Citrate. Citrate + CoA <=> Acetyl-CoA + H2O + Oxaloacetate (R00351, EC 2.3.3.1). Catalysed by citrate synthase: GXM21_00695.
2. Citrate => Isocitrate. Citrate <=> cis-Aconitate + H2O (R01325, EC 4.2.1.3). Catalysed by aconitate hydratase: GXM21_00700. Then: Isocitrate <=> cis-Aconitate + H2O (R01900, EC 4.2.1.3). Catalysed by aconitate hydratase: GXM21_00700. Alternatively: Citrate <=> Isocitrate (R01324, EC 4.2.1.3). Catalysed by aconitate hydratase: GXM21_00700.
3. Isocitrate => 2-Oxoglutarate. Isocitrate + NAD+ <=> 2-Oxoglutarate + CO2 + NADH + H+ (R00709, EC 1.1.1.41). Catalysed by isocitrate dehydrogenase (NAD+): GXM21_00690.

## Proline biosynthesis, glutamate => proline (module M00015, complete in this genome)
1. L-Glutamate => L-Glutamyl 5-phosphate. ATP + L-Glutamate <=> ADP + L-Glutamyl 5-phosphate (R00239, EC 2.7.2.11). Catalysed by glutamate 5-kinase: proB (GXM21_09275).
2. L-Glutamyl 5-phosphate => L-Glutamate 5-semialdehyde. L-Glutamate 5-semialdehyde + Orthophosphate + NADP+ <=> L-Glutamyl 5-phosphate + NADPH + H+ (R03313, EC 1.2.1.41). Catalysed by glutamate-5-semialdehyde dehydrogenase: GXM21_09280.
3. L-Glutamate 5-semialdehyde => (S)-1-Pyrroline-5-carboxylate. L-Glutamate 5-semialdehyde <=> (S)-1-Pyrroline-5-carboxylate + H2O (R03314). Non-enzymatic.
4. (S)-1-Pyrroline-5-carboxylate => L-Proline. L-Proline + NADP+ <=> (S)-1-Pyrroline-5-carboxylate + NADPH + H+ (R01251, EC 1.5.1.2). Catalysed by pyrroline-5-carboxylate reductase: proC (GXM21_06695).

## Arginine biosynthesis, ornithine => arginine (module M00844, complete in this genome)
1. Carbamoyl phosphate + L-Ornithine => L-Citrulline. Carbamoyl phosphate + L-Ornithine <=> Orthophosphate + L-Citrulline (R01398, EC 2.1.3.3). Catalysed by ornithine carbamoyltransferase: argF (GXM21_01845).
2. L-Citrulline + L-Aspartate => N-(L-Arginino)succinate. ATP + L-Citrulline + L-Aspartate <=> AMP + Diphosphate + N-(L-Arginino)succinate (R01954, EC 6.3.4.5). Catalysed by argininosuccinate synthase: GXM21_01840.
3. N-(L-Arginino)succinate => L-Arginine + Fumarate. N-(L-Arginino)succinate <=> Fumarate + L-Arginine (R01086, EC 4.3.2.1). Catalysed by argininosuccinate lyase: argH (GXM21_01835).

## Cysteine biosynthesis, serine => cysteine (module M00021, complete in this genome)
1. L-Serine => O-Acetyl-L-serine. L-Serine + Acetyl-CoA <=> O-Acetyl-L-serine + CoA (R00586, EC 2.3.1.30). Catalysed by serine O-acetyltransferase: cysE (GXM21_08715).
2. O-Acetyl-L-serine + Hydrogen sulfide => L-Cysteine. O-Acetyl-L-serine + Hydrogen sulfide <=> L-Cysteine + Acetate (R00897, EC 2.5.1.47). Catalysed by cysteine synthase: cysK (GXM21_02915).

## Methionine biosynthesis, aspartate => homoserine => methionine (module M00017, partly present)
1. L-Aspartate => 4-Phospho-L-aspartate. Reaction R00480 (GXM21_06665), as in step 1 of module M00527.
2. 4-Phospho-L-aspartate => L-Aspartate 4-semialdehyde. Reaction R02291 (GXM21_03275), as in step 2 of module M00527.
3. L-Aspartate 4-semialdehyde => L-Homoserine. Reaction R01773 (GXM21_09000), as in step 3 of module M00018. Alternatively: Reaction R01775 (GXM21_09000), as in step 3 of module M00018.
4. L-Homoserine => O-Succinyl-L-homoserine. Succinyl-CoA + L-Homoserine <=> CoA + O-Succinyl-L-homoserine (R01777, EC 2.3.1.46). Catalysed by homoserine O-succinyltransferase/O-acetyltransferase: metA (GXM21_00125).
5. O-Succinyl-L-homoserine => L-Cystathionine. Reaction R03260. No gene is listed for this step.
6. From the product of step 3: L-Homoserine => O-Phospho-L-homoserine. Reaction R01771 (GXM21_08995), as in step 4 of module M00018.
7. O-Phospho-L-homoserine => L-Cystathionine. Reaction R13363. No gene is listed for this step.
8. L-Cystathionine => L-Homocysteine. L-Cystathionine + H2O <=> L-Homocysteine + Ammonia + Pyruvate (R01286, EC 4.4.1.13). Catalysed by cysteine-S-conjugate beta-lyase: GXM21_11840.
9. L-Homocysteine => L-Methionine. 5-Methyltetrahydrofolate + L-Homocysteine <=> Tetrahydrofolate + L-Methionine (R00946, EC 2.1.1.13). Catalysed by 5-methyltetrahydrofolate--homocysteine methyltransferase: GXM21_12395.

## Pentose phosphate pathway, non-oxidative phase, fructose-6P => ribose-5P (module M00007, partly present)
1. D-Fructose 6-phosphate + D-Glyceraldehyde 3-phosphate <=> D-Erythrose 4-phosphate + D-Xylulose 5-phosphate (R01067, EC 2.2.1.1). Catalysed by transketolase: tkt (GXM21_02610), tkt (GXM21_03995).
2. D-Erythrose 4-phosphate + D-Fructose 6-phosphate <=> Sedoheptulose 7-phosphate + D-Glyceraldehyde 3-phosphate. Reaction R08575. No gene is listed for this step.
3. Sedoheptulose 7-phosphate + D-Glyceraldehyde 3-phosphate <=> D-Ribose 5-phosphate + D-Xylulose 5-phosphate (R01641, EC 2.2.1.1). Catalysed by transketolase: tkt.
4. D-Xylulose 5-phosphate <=> D-Ribulose 5-phosphate. D-Ribulose 5-phosphate <=> D-Xylulose 5-phosphate (R01529, EC 5.1.3.1). Catalysed by ribulose-phosphate 3-epimerase: rpe (GXM21_00055), rpe (GXM21_04000), GXM21_04005.
5. D-Ribulose 5-phosphate <=> D-Ribose 5-phosphate. D-Ribose 5-phosphate <=> D-Ribulose 5-phosphate (R01056, EC 5.3.1.6). Catalysed by ribose 5-phosphate isomerase B: rpiB (GXM21_03990), rpiB (GXM21_09650).

## Isoleucine biosynthesis, pyruvate => 2-oxobutanoate (module M00535, partly present)
1. Pyruvate => (R)-2-Methylmalate. Reaction R07399. No gene is listed for this step.
2. (R)-2-Methylmalate => 2-Methylmaleate. (R)-2-Methylmalate <=> 2-Methylmaleate + H2O (R03896, EC 4.2.1.35). Catalysed by 3-isopropylmalate/(R)-2-methylmalate dehydratase large subunit: leuC (GXM21_11450); 3-isopropylmalate/(R)-2-methylmalate dehydratase small subunit: GXM21_11455.
3. 2-Methylmaleate => D-erythro-3-Methylmalate. 2-Methylmaleate + H2O <=> D-erythro-3-Methylmalate (R03898, EC 4.2.1.35). Catalysed by 3-isopropylmalate/(R)-2-methylmalate dehydratase large subunit: leuC; 3-isopropylmalate/(R)-2-methylmalate dehydratase small subunit: GXM21_11455.
4. D-erythro-3-Methylmalate => 2-Oxobutanoate. 2-Oxobutanoate + CO2 + NADH + H+ <=> D-erythro-3-Methylmalate + NAD+ (R00994, EC 1.1.1.85). Catalysed by 3-isopropylmalate dehydrogenase: leuB (GXM21_11460).

## Serine biosynthesis, glycerate-3P => serine (module M00020, partly present)
1. 3-Phospho-D-glycerate <=> 3-Phosphonooxypyruvate. 3-Phospho-D-glycerate + NAD+ <=> 3-Phosphonooxypyruvate + NADH + H+ (R01513, EC 1.1.1.95). Catalysed by D-3-phosphoglycerate dehydrogenase / 2-oxoglutarate reductase: GXM21_00670, GXM21_01785, GXM21_02485.
2. 3-Phosphonooxypyruvate <=> O-Phospho-L-serine. O-Phospho-L-serine + 2-Oxoglutarate <=> 3-Phosphonooxypyruvate + L-Glutamate (R04173, EC 2.6.1.52). Catalysed by phosphoserine aminotransferase: serC (GXM21_00550).
3. O-Phospho-L-serine => L-Serine. Reaction R00582. No gene is listed for this step.

## Formaldehyde assimilation, ribulose monophosphate pathway (module M00345, partly present)
1. D-Ribulose 5-phosphate + Formaldehyde <=> D-arabino-Hex-3-ulose 6-phosphate. Reaction R05338. No gene is listed for this step.
2. D-arabino-Hex-3-ulose 6-phosphate <=> D-Fructose 6-phosphate. Reaction R05339. No gene is listed for this step.
3. D-Fructose 6-phosphate <=> D-Fructose 1,6-bisphosphate. ATP + D-Fructose 6-phosphate <=> ADP + D-Fructose 1,6-bisphosphate (R00756, EC 2.7.1.11). Catalysed by 6-phosphofructokinase 1: pfkA (GXM21_02415), pfkA (GXM21_12455).
4. D-Fructose 1,6-bisphosphate <=> D-Glyceraldehyde 3-phosphate. D-Fructose 1,6-bisphosphate <=> Glycerone phosphate + D-Glyceraldehyde 3-phosphate (R01068, EC 4.1.2.13). Catalysed by fructose-bisphosphate aldolase, class II: GXM21_00145, GXM21_02780, fba (GXM21_03365), GXM21_05020.

## Further reactions
- N-Succinyl-2-L-amino-6-oxoheptanedioate => N-Succinyl-LL-2,6-diaminoheptanedioate. N-Succinyl-LL-2,6-diaminoheptanedioate + 2-Oxoglutarate <=> N-Succinyl-2-L-amino-6-oxoheptanedioate + L-Glutamate (R04475, EC 2.6.1.17). Catalysed by acetylornithine/N-succinyldiaminopimelate aminotransferase: GXM21_01850.
- L-Threonine => 2-Oxobutanoate. L-Threonine <=> 2-Oxobutanoate + Ammonia (R00996, EC 4.3.1.19). Catalysed by threonine dehydratase: GXM21_00710.
- L-Methionine => S-Adenosyl-L-methionine. Orthophosphate + Diphosphate + S-Adenosyl-L-methionine <=> ATP + L-Methionine + H2O (R00177, EC 2.5.1.6). Catalysed by S-adenosylmethionine synthetase: GXM21_05265.
- Prephenate => L-Arogenate. Oxaloacetate + L-Arogenate <=> L-Aspartate + Prephenate (R01731, EC 2.6.1.57). Catalysed by aromatic-amino-acid transaminase: GXM21_09695.
- L-Arogenate => L-Phenylalanine. L-Arogenate <=> L-Phenylalanine + H2O + CO2 (R00691, EC 4.2.1.51). Catalysed by prephenate dehydratase: pheA.
- D-Ribose 5-phosphate => 5-Phospho-alpha-D-ribose 1-diphosphate. ATP + D-Ribose 5-phosphate <=> AMP + 5-Phospho-alpha-D-ribose 1-diphosphate (R01049, EC 2.7.6.1). Catalysed by ribose-phosphate pyrophosphokinase: GXM21_12010.
- 3-Methyl-2-oxobutanoic acid => alpha-Isopropylmalate. alpha-Isopropylmalate + CoA <=> Acetyl-CoA + 3-Methyl-2-oxobutanoic acid + H2O (R01213, EC 2.3.3.13). Catalysed by 2-isopropylmalate synthase: GXM21_11440.
- alpha-Isopropylmalate => (2R,3S)-3-Isopropylmalate. (2R,3S)-3-Isopropylmalate <=> alpha-Isopropylmalate (R10170, EC 4.2.1.33). Catalysed by 3-isopropylmalate/(R)-2-methylmalate dehydratase large subunit: leuC; 3-isopropylmalate/(R)-2-methylmalate dehydratase small subunit: GXM21_11455.
- (2R,3S)-3-Isopropylmalate => 4-Methyl-2-oxopentanoate. (2R,3S)-3-Isopropylmalate + NAD+ <=> 4-Methyl-2-oxopentanoate + CO2 + NADH + H+ (R10052, EC 1.1.1.85). Catalysed by 3-isopropylmalate dehydrogenase: leuB.
- L-Aspartate <=> Oxaloacetate. L-Aspartate + 2-Oxoglutarate <=> Oxaloacetate + L-Glutamate (R00355, EC 2.6.1.1). Catalysed by aspartate aminotransferase: GXM21_09470.
- L-Glutamate => L-Glutamine. ATP + L-Glutamate + Ammonia <=> ADP + Orthophosphate + L-Glutamine (R00253, EC 6.3.1.2). Catalysed by glutamine synthetase: GXM21_05270.
- L-Glutamine => L-Glutamate. 2 L-Glutamate + NADP+ <=> L-Glutamine + 2-Oxoglutarate + NADPH + H+ (R00114, EC 1.4.1.13). Catalysed by glutamate synthase (NADPH) large chain: GXM21_00590; glutamate synthase (NADPH) small chain: GXM21_12100.
- L-Threonine <=> Glycine. L-Threonine <=> Glycine + Acetaldehyde (R00751, EC 4.1.2.48). Catalysed by threonine aldolase: GXM21_08785.
- Glycine <=> L-Serine. 5,10-Methylenetetrahydrofolate + Glycine + H2O <=> Tetrahydrofolate + L-Serine (R00945, EC 2.1.2.1). Catalysed by glycine hydroxymethyltransferase: GXM21_00810, GXM21_04995, GXM21_09645.
- L-Serine => Pyruvate. L-Serine <=> Pyruvate + Ammonia (R00220, EC 4.3.1.17, 4.3.1.19). Catalysed by L-serine dehydratase: sdaAA (GXM21_10725), sdaAB (GXM21_10730); threonine dehydratase: GXM21_00710.
- (S)-1-Pyrroline-5-carboxylate => L-Proline. L-Proline + NAD+ <=> (S)-1-Pyrroline-5-carboxylate + NADH + H+ (R01248, EC 1.5.1.2). Catalysed by pyrroline-5-carboxylate reductase: proC.
- O-Phospho-L-serine => L-Cysteine. O-Phospho-L-serine + Hydrogen sulfide <=> L-Cysteine + Orthophosphate (R07274, EC 2.5.1.47). Catalysed by cysteine synthase: cysK.
- L-Histidinol => L-Histidine. L-Histidinol + 2 NAD+ + H2O <=> L-Histidine + 2 NADH + 2 H+ (R01158, EC 1.1.1.23). Catalysed by histidinol dehydrogenase: hisD.
- L-Leucine <=> 4-Methyl-2-oxopentanoate. L-Leucine + 2-Oxoglutarate <=> 4-Methyl-2-oxopentanoate + L-Glutamate (R01090, EC 2.6.1.42). Catalysed by branched-chain amino acid aminotransferase: GXM21_03220.

## Modules complete in this genome
- Lysine biosynthesis, DAP aminotransferase pathway, aspartate => lysine (M00527)
- Valine/isoleucine biosynthesis, pyruvate => valine / 2-oxobutanoate => isoleucine (M00019)
- Cysteine biosynthesis, serine => cysteine (M00021)
- Shikimate pathway, phosphoenolpyruvate + erythrose-4P => chorismate (M00022)
- Tryptophan biosynthesis, chorismate => tryptophan (M00023)
- Phenylalanine biosynthesis, chorismate => phenylpyruvate => phenylalanine (M00024)
- Tyrosine biosynthesis, chorismate => HPP => tyrosine (M00025)
- Histidine biosynthesis, PRPP => histidine (M00026)
- Ornithine biosynthesis, glutamate => ornithine (M00028)
- Citrate cycle, first carbon oxidation, oxaloacetate => 2-oxoglutarate (M00010)
- Glycolysis, core module involving three-carbon compounds (M00002)
- PRPP biosynthesis, ribose-5P => PRPP (M00005)
- Proline biosynthesis, glutamate => proline (M00015)
- Threonine biosynthesis, aspartate => homoserine => threonine (M00018)
- Isoleucine biosynthesis, threonine => 2-oxobutanoate => isoleucine (M00570)
- Leucine biosynthesis, 2-oxoisovalerate => 2-oxoisocaproate (M00432)
- Arginine biosynthesis, ornithine => arginine (M00844)
